Starch and sucrose metabolism in an organism or community that the file does not name
Subsystem of SRR9205543.asm1 (Gibbons-Lab/2021_microbiome_course_data), a genome-scale metabolic model of an organism or community that the file does not name. It holds 4 reactions and 6 genes.
The model file names no subsystems; reactions are grouped by the subsystem or pathway that their identifiers have in BiGG, VMH, KEGG or MetaCyc, so a group may be only a fragment of its pathway.

- Cellobiose + H2O <-> 2 D-Glucose in the cytosol. Beta-glucosidase (EC 3.2.1.21, 3.2.1.74), encoded by k141_53_49 or k141_74_329. KEGG R00306, R06104; MetaNetX MNXR96241.
- ATP + Cellobiose + H2O -> ADP + D-Glucose 6-phosphate + D-Glucose + H+ in the cytosol. Beta-glucoside kinase, encoded by k141_29_216. MetaNetX MNXR96243.
- H2O + Maltose -> 2 D-Glucose in the cytosol. Alpha glucosidase (EC 3.2.1.20), encoded by k141_71_131 or k141_71_46. KEGG R00028; MetaNetX MNXR101350.
- Maltose + Phosphate -> Beta D Glucose 1 phosphate + D-Glucose in the cytosol. Maltose phosphorylase (EC 2.4.1.8), encoded by k141_71_32. Rhea 21116, 21117; KEGG R01555, R06040; MetaNetX MNXR101717.

Genes: k141_53_49, k141_74_329, k141_29_216, k141_71_131, k141_71_46, k141_71_32